Cardiolipin Biosynthesis CL(18:1(9Z)/18:0/22:5(7Z,10Z,13Z,16Z,19Z)/18:1(9Z)) (SMP0079175, PW080191)

Organism: Bos taurus
Category: Metabolic

Summary:
Cardiolipin (CL) is an important component of the inner mitochondrial membrane where it constitutes about 20% of the total lipid composition. It is essential for the optimal function of numerous enzymes that are involved in mitochondrial energy metabolism. (Wikipedia) Cardiolipin biosynthesis occurs mainly in the mitochondria, but there also exists an alternative synthesis route for CDP-diacylglycerol that takes place in the endoplasmic reticulum. This second route may supplement this pathway. All membrane-localized enzymes are coloured dark green in the image. First, dihydroxyacetone phosphate (or glycerone phosphate) from glycolysis is used by the cytosolic enzyme glycerol-3-phosphate dehydrogenase [NAD(+)] to synthesize sn-glycerol 3-phosphate. Second, the mitochondrial outer membrane enzyme glycerol-3-phosphate acyltransferase esterifies an acyl-group to the sn-1 position of sn-glycerol 3-phosphate to form 1-acyl-sn-glycerol 3-phosphate (lysophosphatidic acid or LPA). Third, the enzyme 1-acyl-sn-glycerol-3-phosphate acyltransferase converts LPA into phosphatidic acid (PA or 1,2-diacyl-sn-glycerol 3-phosphate) by esterifying an acyl-group to the sn-2 position of the glycerol backbone. PA is then transferred to the inner mitochondrial membrane to continue cardiolipin synthesis. Fourth, magnesium-dependent phosphatidate cytidylyltransferase catalyzes the conversion of PA into CDP-diacylglycerol. Fifth, CDP-diacylglycerol--glycerol-3-phosphate 3-phosphatidyltransferase synthesizes phosphatidylglycerophosphate (PGP). Sixth, phosphatidylglycerophosphatase and protein-tyrosine phosphatase dephosphorylates PGP to form phosphatidylglycerol (PG). Last, cardiolipin synthase catalyzes the synthesis of cardiolipin by transferring a phosphatidyl group from a second CDP-diacylglycerol to PG. It requires a divalent metal cation cofactor.

Reactions and transport:
1. NADH + Dihydroxyacetone phosphate + Hydrogen Ion => NAD + Glycerol 3-phosphate; catalysed by Glycerol-3-phosphate dehydrogenase [NAD(+)], cytoplasmic (GPD1)
2. Oleoyl-CoA + Glycerol 3-phosphate => Coenzyme A + LPA(18:1(9Z)/0:0); catalysed by Dihydroxyacetone phosphate acyltransferase (GNPAT)
3. LPA(18:1(9Z)/0:0) + Stearoyl-CoA => Coenzyme A + PA(18:1(9Z)/18:0); catalysed by 1-acyl-sn-glycerol-3-phosphate acyltransferase delta (AGPAT4)
4. Transport: PA(18:1(9Z)/18:0) [Mitochondrial Outer Membrane] => PA(18:1(9Z)/18:0) [Mitochondrial Inner Membrane]
5. Cytidine triphosphate + PA(18:1(9Z)/18:0) => CDP-DG(18:1(9Z)/18:0) + Pyrophosphate; catalysed by Phosphatidate cytidylyltransferase 2 (CDS2); EC 2.7.7.41
6. CDP-DG(18:1(9Z)/18:0) + Glycerol 3-phosphate => Cytidine monophosphate + PGP(18:1(9Z)/18:0); catalysed by CDP-diacylglycerol--glycerol-3-phosphate 3-phosphatidyltransferase, mitochondrial (PGS1); EC 2.7.8.5
7. Water + PGP(18:1(9Z)/18:0) => PG(18:1(9Z)/18:0) + Phosphate; catalysed by Protein tyrosine phosphatase, mitochondrial 1 (PTPMT1)
8. CDP-DG(22:5(7Z,10Z,13Z,16Z,19Z)/18:1(9Z)) + PG(18:1(9Z)/18:0) => Cytidine monophosphate + CL(18:1(9Z)/18:0/22:5(7Z,10Z,13Z,16Z,19Z)/18:1(9Z)); catalysed by CRLS1 protein (CRLS1)

Linked pathways:
Glycolysis via Dihydroxyacetone phosphate

Proteins:
Glycerol-3-phosphate dehydrogenase [NAD(+)], cytoplasmic (GPD1, Q5EA88); Phosphatidate cytidylyltransferase 2 (CDS2, A0JNC1); Dihydroxyacetone phosphate acyltransferase (GNPAT, A4IF87); CDP-diacylglycerol--glycerol-3-phosphate 3-phosphatidyltransferase, mitochondrial (PGS1, Q2KJ28); CRLS1 protein (CRLS1, A5PJS7); Protein tyrosine phosphatase, mitochondrial 1 (PTPMT1, Q2NKZ7); 1-acyl-sn-glycerol-3-phosphate acyltransferase delta (AGPAT4, Q5E9R2)

Metabolites:
CDP-DG(18:1(9Z)/18:0); CDP-DG(22:5(7Z,10Z,13Z,16Z,19Z)/18:1(9Z)); CL(18:1(9Z)/18:0/22:5(7Z,10Z,13Z,16Z,19Z)/18:1(9Z)); Coenzyme A; Cytidine monophosphate; Cytidine triphosphate; Dihydroxyacetone phosphate; Glycerol 3-phosphate; Hydrogen Ion; LPA(18:1(9Z)/0:0); NAD; NADH; Oleoyl-CoA; PA(18:1(9Z)/18:0); PG(18:1(9Z)/18:0); PGP(18:1(9Z)/18:0); Phosphate; Pyrophosphate; Stearoyl-CoA; Water